One subsystem of ML_bin_5_pep (JianfengLiu1/Biohydrogen_GEMs_iMeta), a genome-scale metabolic model of an organism or community that the file does not name: 4 reactions and 2 genes.
The model file names no subsystems; reactions are grouped by the subsystem or pathway that their identifiers have in BiGG, VMH, KEGG or MetaCyc, so a group may be only a fragment of its pathway.

reaction | equation | compartment | EC | gene rule | PMID
Carbamate kinase | ATP + CO2 + Ammonium ⇌ ADP + Carbamoyl phosphate + 2 H+ | cytosol | 2.7.2.2 | - | -
Glutamate dehydrogenase (NAD) | L-Glutamate + H2O + Nicotinamide adenine dinucleotide ⇌ 2-Oxoglutarate + 2 H+ + Nicotinamide adenine dinucleotide - reduced + Ammonia | cytosol | 1.4.1.2, 1.4.1.3, 1.4.1.4 | ML_bin_5_GM001680 | -
Nitrous oxide reductase (nadh) | H+ + Nitrous oxide + Nicotinamide adenine dinucleotide - reduced → H2O + Nitrogen + Nicotinamide adenine dinucleotide | cytosol | 1.7.99.6 | ML_bin_5_GM000326 | -
Nitrite Reductase (Menaquinole-8, periplasm) | 2 H+ [periplasm] + 3 Menaquinol 8 [cytosol] + Nitrite [periplasm] → 2 H2O [periplasm] + 3 Menaquinone 8 [cytosol] + Ammonium [periplasm] | several | - | - | -

Subsystem: Nitrogen metabolism